# Fatty acid metabolism - Borreliella spielmanii
KEGG pathway bspi01212
Organism: Borreliella spielmanii (Prokaryotes > Bacteria > Spirochaetota > Borreliella)
Projected from a reference pathway through KEGG orthologs, so not all of it need apply to this organism.
Class: Pathway map

## Reactions
  3-Oxohexanoyl-CoA <=> Butanoyl-CoA + Acetyl-CoA. Acetyl-CoA + Butanoyl-CoA <=> CoA + 3-Oxohexanoyl-CoA (R01177, EC 2.3.1.9). Catalysed by acetyl-CoA C-acetyltransferase: QIA25_01145.
  Acetoacetyl-CoA <=> Acetyl-CoA. 2 Acetyl-CoA <=> CoA + Acetoacetyl-CoA (R00238, EC 2.3.1.9). Catalysed by acetyl-CoA C-acetyltransferase: QIA25_01145.
  Hexadecanoic acid => Palmitoyl-CoA. ATP + Hexadecanoic acid + CoA <=> AMP + Palmitoyl-CoA + Diphosphate (R01280, EC 6.2.1.3). Catalysed by long-chain-fatty-acid---CoA ligase: QIA25_01285, QIA25_03560.

## Modules complete in this genome
  beta-Oxidation, acyl-CoA synthesis (M00086)
